One subsystem of 1203593.0 (lanl/friendlyNets), a genome-scale metabolic model of Veillonella sp. HPA0037: 6 reactions and 4 genes.
The model file names no subsystems; reactions are grouped by the subsystem or pathway that their identifiers have in BiGG, VMH, KEGG or MetaCyc, so a group may be only a fragment of its pathway.

1. 3-oxo-glutaryl-[acp] methyl ester synthase
   Malonyl-acp-methyl-ester + Malonyl-acyl-carrierprotein- <=> CO2 + ACP + 3-Ketoglutaryl-ACP-methyl-ester  (cytosol)
   Genes: EPD79966.1

2. 3-oxo-glutaryl-[acp] methyl ester reductase, EC 1.1.1.100
   3-Ketoglutaryl-ACP-methyl-ester + NADPH + H+ <=> 3-Hydroxyglutaryl-ACP-methyl-ester + NADP  (cytosol)
   Genes: EPD79963.1

3. RXN-11477, EC 4.2.1.59
   3-Hydroxyglutaryl-ACP-methyl-ester => Enoylglutaryl-ACP-methyl-esters + H2O  (cytosol)
   Genes: EPD77223.1

4. 3-oxo-pimeloyl-[acp] methyl ester reductase, EC 1.1.1.100
   3-Ketopimeloyl-ACP-methyl-esters + NADPH + H+ <=> NADP + 3-hydroxypimeloyl-ACP-methyl-esters  (cytosol)
   Genes: EPD79963.1

5. RXN-11481, EC 4.2.1.59
   3-hydroxypimeloyl-ACP-methyl-esters => Enoylpimeloyl-ACP-methyl-esters + H2O  (cytosol)
   Genes: EPD77223.1

6. biotin synthase, EC 2.8.1.6
   2 S-Adenosyl-L-methionine + L-Cysteine + Dethiobiotin => L-Alanine + 2 L-Methionine + BIOT + 2 5'-Deoxyadenosine  (cytosol)
   Genes: EPD78914.1

Subsystem: biotin biosynthesis I